Pathway: Taurine and hypotaurine metabolism - Staphylococcus aureus subsp. aureus COL (MRSA)
KEGG pathway sac00430
Organism: Staphylococcus aureus subsp. aureus COL (MRSA) (Prokaryotes > Bacteria > Bacilli > Staphylococcus)
The steps and any description are KEGG's general ones. This genome's genes are matched to them by orthology.
Class: Metabolism > Metabolism of other amino acids

[Phosphate acetyltransferase-acetate kinase pathway, acetyl-CoA => acetate (module M00579, complete in this genome)]
1) Acetyl-CoA <=> Acetyl phosphate. Acetyl-CoA + Orthophosphate <=> CoA + Acetyl phosphate (R00230, EC 2.3.1.8). Catalysed by phosphate acetyltransferase: pta (SACOL0634).
2) Acetyl phosphate <=> Acetate. ATP + Acetate <=> ADP + Acetyl phosphate (R00315, EC 2.7.2.1). Catalysed by acetate kinase: ackA (SACOL1760).

[Further reactions]
  L-Glutamate => 2-Oxoglutarate. L-Glutamate + NAD+ + H2O <=> 2-Oxoglutarate + Ammonia + NADH + H+ (R00243, EC 1.4.1.2). Catalysed by glutamate dehydrogenase: gluD (SACOL0961).
  Taurine => 5-L-Glutamyl-taurine. (5-L-Glutamyl)-peptide + Taurine <=> Peptide + 5-L-Glutamyl-taurine (R01687, EC 2.3.2.2). Catalysed by gamma-glutamyltranspeptidase / glutathione hydrolase: ggt (SACOL0188).
  L-Alanine <=> Pyruvate. L-Alanine + NAD+ + H2O <=> Pyruvate + Ammonia + NADH + H+ (R00396, EC 1.4.1.1). Catalysed by alanine dehydrogenase: ald2 (SACOL1758), ald1 (SACOL1478).

[Modules complete in this genome]
  Phosphate acetyltransferase-acetate kinase pathway, acetyl-CoA => acetate (M00579)
